ecoli (jotech/gapseq): ubiquinol-7 biosynthesis (prokaryotic)
Organism: an organism or community that the file does not name
12 reactions and 3 genes.

1. rxn03391, EC 2.1.1.201
   S-Adenosyl-L-methionine + 2-Hexaprenyl-6-methoxy-1,4-benzoquinone → H+ + S-Adenosyl-homocysteine + 2-Hexaprenyl-3-methyl-6-methoxy-1,4-benzoquinone  (cytosol)
   Genes: YP_026269.1
   KEGG R04983; MetaNetX MNXR109269

2. S-adenosyl-L-methionine:3-(all-trans-octaprenyl)benzene-1,2-diol 2-O-methyltransferase, EC 2.1.1.222
   S-Adenosyl-L-methionine + 2-Octaprenyl-6-hydroxyphenol ⇌ H+ + S-Adenosyl-homocysteine + 2-Octaprenyl-6-methoxyphenol  (cytosol)
   Genes: NP_416735.1
   KEGG R04988; MetaNetX MNXR102170

3. S-adenosyl-L-methionine:2-nonaprenyl-3-methyl-5-hydroxy-6-methoxy-1,4-benzoquinone 3-O-methyltransferase, EC 2.1.1.64
   S-Adenosyl-L-methionine + 3-Demethylubiquinone-9 ⇌ S-Adenosyl-homocysteine + Ubiquinone-9  (cytosol)
   Genes: NP_416735.1
   KEGG R07235; MetaNetX MNXR110921

4. 5-demethylubiquinone-8 methyltransferase, EC 2.1.1.64
   S-Adenosyl-L-methionine + 2-Octaprenyl-3-methyl-5-hydroxy-6-methoxy-1,4-benzoquinol ⇌ H+ + S-Adenosyl-homocysteine + Ubiquinol-8  (cytosol)
   Genes: NP_416735.1
   MetaNetX MNXR97527

5. 3-demethylubiquinone-9 3-o-methyltransferase, EC 2.1.1.64
   S-Adenosyl-L-methionine + 2-Octaprenyl-3-methyl-5-hydroxy-6-methoxy-1,4-benzoquinone ⇌ H+ + S-Adenosyl-homocysteine + Ubiquinone-8  (cytosol)
   Genes: NP_416735.1
   KEGG R05614; MetaNetX MNXR109714

6. S-adenosyl-L-methionine:3-polyprenylcatechol 1-O-methyltransferase, EC 2.1.1.222
   S-Adenosyl-L-methionine + 3-Polyprenylcatechol ⇌ H+ + S-Adenosyl-homocysteine + 2-Polyprenyl-6-methoxyphenol  (cytosol)
   Genes: NP_416735.1

7. R08781, EC 2.1.1.64
   S-Adenosyl-L-methionine + 2-Polyprenyl-3-methyl-5-hydroxy-6-methoxy-1,4-benzoquinone ⇌ H+ + S-Adenosyl-homocysteine + Q  (cytosol)
   Genes: NP_416735.1

8. rxn03397_c0, EC 2.1.1.201
   S-Adenosyl-L-methionine + 2-Octaprenyl-6-methoxy-1,4-benzoquinone → H+ + S-Adenosyl-homocysteine + 2-Octaprenyl-3-methyl-6-methoxy-1,4-benzoquinone  (cytosol)
   Genes: YP_026269.1
   KEGG R04990; MetaNetX MNXR105158

9. rxn03894, EC 2.5.1.39
   4-Hydroxybenzoate + all-trans-Hexaprenyl diphosphate → PPi + H+ + 3-Hexaprenyl-4-hydroxybenzoate  (cytosol)
   Genes: NP_418464.1
   KEGG R05616; MetaNetX MNXR100569

10. solanesyl-diphosphate:4-hydroxybenzoate nonaprenyltransferase, EC 2.5.1.39
   4-Hydroxybenzoate + Solanesyl diphosphate → PPi + H+ + Nonaprenyl-4-hydroxybenzoate  (cytosol)
   Genes: NP_418464.1
   KEGG R07273; MetaNetX MNXR110956

11. 2-Octaprenyl-6-methoxy-benzoquinol methylase, EC 2.1.1.201
   S-Adenosyl-L-methionine + 2-Octaprenyl-6-methoxy-1,4-benzoquinol → H+ + S-Adenosyl-homocysteine + 2-Octaprenyl3-methyl-6-methoxy- 1,4-benzoquinol  (cytosol)
   Genes: YP_026269.1

12. R08774, EC 2.1.1.201
   S-Adenosyl-L-methionine + 2-Polyprenyl-6-methoxy-1,4-benzoquinone → H+ + S-Adenosyl-homocysteine + 2-Polyprenyl-3-methyl-6-methoxy-1,4-benzoquinone  (cytosol)
   Genes: YP_026269.1